Methionine and cysteine metabolism in Streptococcus pneumoniae GA40028
Subsystem of AGORA2 Streptococcus pneumoniae GA40028, a genome-scale metabolic model of Streptococcus pneumoniae GA40028, version 2.01. It holds 20 reactions and 22 genes.

- 5 Methyltetrahydropteroyltri L glutamate + S-Adenosyl-L-homocysteine + H+ ⇌ S-Adenosyl-L-methionine + Tetrahydropteroyltri L glutamate in the cytosol. Methyltransferase (EC 2.1.1.-), encoded by CN80_RS06000.
- S-Adenosyl-L-homocysteine + H2O ⇌ Adenine + S-Ribosyl-L-homocysteine in the cytosol. S-adenosylhomocysteine nucleosidase reversible (EC 3.2.2.9), encoded by CN80_RS08555 and CN80_RS08555.
- S-Ribosyl-L-homocysteine → 4,5-dihydroxy-2,3-pentanedione + L-homocysteine in the cytosol. S-ribosylhomocysteine cleavage enzyme (EC 4.4.1.21), encoded by CN80_RS05055.
- O-Acetyl-L-homoserine + Reduced thioredoxin + thiosulfate(2-) ⇌ Acetate + H+ + L-homocysteine + Sulfite + Oxidized thioredoxin in the cytosol. O-Acetyl-L-homoserine acetate-lyase (EC 2.5.1.49), encoded by CN80_RS08090.
- O-Acetyl-L-serine + Reduced thioredoxin + thiosulfate(2-) ⇌ Acetate + L-cysteine + H+ + Sulfite + Oxidized thioredoxin in the cytosol. cysteine synthase (Thiosulfate) (EC 2.5.1.47), encoded by CN80_RS13615.
- L-cysteine + H2O → Hydrogen sulfide + Ammonium + Pyruvate in the cytosol. Cysteine Desulfhydrase (EC 4.4.1.1), encoded by CN80_RS06395.
- O-Acetyl-L-homoserine + Hydrogen sulfide → Acetate + H+ + L-homocysteine in the cytosol. O-acetylhomoserine (thiol)-lyase (EC 2.5.1.49), encoded by 760803.3.935.peg or 760803.3.936.peg.
- L-homocysteine + L-serine → L-cystathionine + H2O in the cytosol. Cystathionine Beta-Synthase (EC 4.2.1.22), encoded by 760803.3.2042_5.peg.
- L-cystathionine + H2O → L-homocysteine + Ammonium + Pyruvate in the cytosol. cystathionine b-lyase (EC 4.4.1.8), encoded by 760803.3.1329_18.peg or 760803.3.567_18.peg.
- 5 Methyltetrahydropteroyltri L glutamate + L-homocysteine → L-methionine + Tetrahydropteroyltri L glutamate in the cytosol. 5 methyltetrahydropteroyltriglutamate homocysteine S methyltransferase (EC 2.1.1.14), encoded by 760803.3.477_18.peg.
- ATP + H2O + L-methionine → S-Adenosyl-L-methionine + phosphate + Diphosphate in the cytosol. Methionine Adenosyltransferase (EC 2.5.1.6), encoded by CN80_RS06750.
- L-Methionine Sulfoxide + Reduced thioredoxin ⇌ H2O + L-methionine + Oxidized thioredoxin in the cytosol. L-methionine-S-oxide reductase, reversible (EC 1.8.4.13, 1.8.4.14), encoded by CN80_RS06330 or CN80_RS07575.
- L-cysteine + O-Succinyl-L-homoserine ⇌ L-cystathionine + H+ + Succinate in the cytosol. O-succinylhomoserine lyase reversible (EC 4.2.99.9), encoded by CN80_RS09965.
- O-Acetyl-L-serine + Hydrogen sulfide → Acetate + L-cysteine + H+ in the cytosol. cysteine synthase (EC 2.5.1.47), encoded by 760803.3.2042_5.peg.
- O-Acetyl-L-homoserine + L-cysteine → Acetate + L-cystathionine + H+ in the cytosol. O-Acetyl-L-homoserine succinate-lyase (adding cysteine) (EC 2.5.1.48), encoded by 760803.3.1330.peg.
- Hydrogen sulfide + O-Succinyl-L-homoserine → H+ + L-homocysteine + Succinate in the cytosol. O-succinylhomoserine lyase (H2S), irreversible (EC 4.2.99.9), encoded by CN80_RS08090.
- L-homoserine + Succinyl-CoA → CoA + O-Succinyl-L-homoserine in the cytosol. homoserine O-succinyltransferase (EC 2.3.1.46), encoded by 760803.3.1387.peg.
- H2O + O-Succinyl-L-homoserine → 2-Oxobutanoate + H+ + Ammonium + Succinate in the cytosol. O-succinylhomoserine lyase (elimination), encoded by CN80_RS09965.
- Acetyl-CoA + L-serine → O-Acetyl-L-serine + CoA in the cytosol. Serine acetyltransferase (EC 2.3.1.30), encoded by 760803.3.1918_3.peg or 760803.3.480_1.peg.
- L-serine → Ammonium + Pyruvate in the cytosol. L-Serine Ammonia-Lyase Ec:4.3.1.17, encoded by CN80_RS04045 and CN80_RS04040.

Genes: CN80_RS06000, CN80_RS08555, 760803.3.935.peg, 760803.3.936.peg, CN80_RS08090, CN80_RS06395, 760803.3.2042_5.peg, CN80_RS13615, 760803.3.1329_18.peg, 760803.3.567_18.peg, 760803.3.1387.peg, CN80_RS06750, 760803.3.1330.peg, CN80_RS06330, CN80_RS07575, 760803.3.477_18.peg, CN80_RS05055, 760803.3.1918_3.peg, 760803.3.480_1.peg, CN80_RS09965, CN80_RS04045, CN80_RS04040